Fatty acid metabolism - Salicibibacter cibarius
KEGG pathway scia01212
Organism: Salicibibacter cibarius (Prokaryotes > Bacteria > Bacilli > Salicibibacter)
Genes are placed on KEGG's reference pathway by orthology. The organism may not use every step.
Class: Pathway map

[Fatty acid biosynthesis, elongation (module M00083, complete in this genome)]
1. Acetyl-[acyl-carrier protein] + Malonyl-[acyl-carrier protein] => Acetoacetyl-[acp]. Acetyl-[acyl-carrier protein] + Malonyl-[acyl-carrier protein] <=> Acetoacetyl-[acp] + CO2 + Acyl-carrier protein (R04355, EC 2.3.1.179). Catalysed by 3-oxoacyl-[acyl-carrier-protein] synthase II: fabF (HUG15_16310).
2. Acetoacetyl-[acp] => (3R)-3-Hydroxybutanoyl-[acyl-carrier protein]. (3R)-3-Hydroxybutanoyl-[acyl-carrier protein] + NADP+ <=> Acetoacetyl-[acp] + NADPH + H+ (R04533, EC 1.1.1.100). Catalysed by 3-oxoacyl-[acyl-carrier protein] reductase: HUG15_01345, HUG15_01400, HUG15_02550, HUG15_11700, HUG15_11875, HUG15_12665, HUG15_13855, fabG (HUG15_14175), fabG (HUG15_14350), HUG15_18125, HUG15_18965, HUG15_20790.
3. (3R)-3-Hydroxybutanoyl-[acyl-carrier protein] => But-2-enoyl-[acyl-carrier protein]. (3R)-3-Hydroxybutanoyl-[acyl-carrier protein] <=> But-2-enoyl-[acyl-carrier protein] + H2O (R04428, EC 4.2.1.59). Catalysed by 3-hydroxyacyl-[acyl-carrier-protein] dehydratase: fabZ (HUG15_21865).
4. But-2-enoyl-[acyl-carrier protein] => Butyryl-[acp]. Butyryl-[acp] + NAD+ <=> But-2-enoyl-[acyl-carrier protein] + NADH + H+ (R04429, EC 1.3.1.9). Catalysed by enoyl-[acyl-carrier protein] reductase I: fabI (HUG15_15995). Alternatively: Butyryl-[acp] + NADP+ <=> But-2-enoyl-[acyl-carrier protein] + NADPH + H+ (R04430, EC 1.3.1.10, 1.3.1.104). Catalysed by enoyl-[acyl-carrier protein] reductase I: fabI; enoyl-[acyl-carrier protein] reductase III: fabL (HUG15_08260).
5. Butyryl-[acp] + Malonyl-[acyl-carrier protein] => 3-Oxohexanoyl-[acp]. Butyryl-[acp] + Malonyl-[acyl-carrier protein] <=> 3-Oxohexanoyl-[acp] + CO2 + Acyl-carrier protein (R04952, EC 2.3.1.179). Catalysed by 3-oxoacyl-[acyl-carrier-protein] synthase II: fabF.
6. 3-Oxohexanoyl-[acp] => (3R)-3-Hydroxyhexanoyl-[acyl-carrier protein]. (3R)-3-Hydroxyhexanoyl-[acyl-carrier protein] + NADP+ <=> 3-Oxohexanoyl-[acp] + NADPH + H+ (R04953, EC 1.1.1.100). Catalysed by 3-oxoacyl-[acyl-carrier protein] reductase: HUG15_01345, HUG15_01400, HUG15_02550, HUG15_11700, HUG15_11875, HUG15_12665, HUG15_13855, fabG, HUG15_18125, HUG15_18965, HUG15_20790.
7. (3R)-3-Hydroxyhexanoyl-[acyl-carrier protein] => trans-Hex-2-enoyl-[acp]. (3R)-3-Hydroxyhexanoyl-[acyl-carrier protein] <=> trans-Hex-2-enoyl-[acp] + H2O (R04954, EC 4.2.1.59). Catalysed by 3-hydroxyacyl-[acyl-carrier-protein] dehydratase: fabZ.
8. trans-Hex-2-enoyl-[acp] => Hexanoyl-[acp]. Hexanoyl-[acp] + NAD+ <=> trans-Hex-2-enoyl-[acp] + NADH + H+ (R04955, EC 1.3.1.9). Catalysed by enoyl-[acyl-carrier protein] reductase I: fabI. Alternatively: Hexanoyl-[acp] + NADP+ <=> trans-Hex-2-enoyl-[acp] + NADPH + H+ (R04956, EC 1.3.1.10, 1.3.1.104). Catalysed by enoyl-[acyl-carrier protein] reductase I: fabI; enoyl-[acyl-carrier protein] reductase III: fabL.
9. Hexanoyl-[acp] + Malonyl-[acyl-carrier protein] => 3-Oxooctanoyl-[acp]. Hexanoyl-[acp] + Malonyl-[acyl-carrier protein] <=> 3-Oxooctanoyl-[acp] + CO2 + Acyl-carrier protein (R04957, EC 2.3.1.179). Catalysed by 3-oxoacyl-[acyl-carrier-protein] synthase II: fabF.
10. 3-Oxooctanoyl-[acp] => (3R)-3-Hydroxyoctanoyl-[acyl-carrier protein]. (3R)-3-Hydroxyoctanoyl-[acyl-carrier protein] + NADP+ <=> 3-Oxooctanoyl-[acp] + NADPH + H+ (R04536, EC 1.1.1.100). Catalysed by 3-oxoacyl-[acyl-carrier protein] reductase: HUG15_01345, HUG15_01400, HUG15_02550, HUG15_11700, HUG15_11875, HUG15_12665, HUG15_13855, fabG, HUG15_18125, HUG15_18965, HUG15_20790.
11. (3R)-3-Hydroxyoctanoyl-[acyl-carrier protein] => trans-Oct-2-enoyl-[acp]. (3R)-3-Hydroxyoctanoyl-[acyl-carrier protein] <=> trans-Oct-2-enoyl-[acp] + H2O (R04537, EC 4.2.1.59). Catalysed by 3-hydroxyacyl-[acyl-carrier-protein] dehydratase: fabZ.
12. trans-Oct-2-enoyl-[acp] => Octanoyl-[acp]. Octanoyl-[acp] + NAD+ <=> trans-Oct-2-enoyl-[acp] + NADH + H+ (R04958, EC 1.3.1.9). Catalysed by enoyl-[acyl-carrier protein] reductase I: fabI. Alternatively: Octanoyl-[acp] + NADP+ <=> trans-Oct-2-enoyl-[acp] + NADPH + H+ (R04959, EC 1.3.1.10, 1.3.1.104). Catalysed by enoyl-[acyl-carrier protein] reductase I: fabI; enoyl-[acyl-carrier protein] reductase III: fabL.
13. Octanoyl-[acp] + Malonyl-[acyl-carrier protein] => 3-Oxodecanoyl-[acp]. Octanoyl-[acp] + Malonyl-[acyl-carrier protein] <=> 3-Oxodecanoyl-[acp] + CO2 + Acyl-carrier protein (R04960, EC 2.3.1.179). Catalysed by 3-oxoacyl-[acyl-carrier-protein] synthase II: fabF.
14. 3-Oxodecanoyl-[acp] => (3R)-3-Hydroxydecanoyl-[acyl-carrier protein]. (3R)-3-Hydroxydecanoyl-[acyl-carrier protein] + NADP+ <=> 3-Oxodecanoyl-[acp] + NADPH (R04534, EC 1.1.1.100). Catalysed by 3-oxoacyl-[acyl-carrier protein] reductase: HUG15_01345, HUG15_01400, HUG15_02550, HUG15_11700, HUG15_11875, HUG15_12665, HUG15_13855, fabG, HUG15_18125, HUG15_18965, HUG15_20790.
15. (3R)-3-Hydroxydecanoyl-[acyl-carrier protein] => trans-Dec-2-enoyl-[acp]. (3R)-3-Hydroxydecanoyl-[acyl-carrier protein] <=> trans-Dec-2-enoyl-[acp] + H2O (R04535, EC 4.2.1.59). Catalysed by 3-hydroxyacyl-[acyl-carrier-protein] dehydratase: fabZ.
16. trans-Dec-2-enoyl-[acp] => Decanoyl-[acp]. Decanoyl-[acp] + NAD+ <=> trans-Dec-2-enoyl-[acp] + NADH + H+ (R04961, EC 1.3.1.9). Catalysed by enoyl-[acyl-carrier protein] reductase I: fabI. Alternatively: Decanoyl-[acp] + NADP+ <=> trans-Dec-2-enoyl-[acp] + NADPH + H+ (R04962, EC 1.3.1.10, 1.3.1.104). Catalysed by enoyl-[acyl-carrier protein] reductase I: fabI; enoyl-[acyl-carrier protein] reductase III: fabL.
17. Decanoyl-[acp] + Malonyl-[acyl-carrier protein] => 3-Oxododecanoyl-[acp]. Decanoyl-[acp] + Malonyl-[acyl-carrier protein] <=> 3-Oxododecanoyl-[acp] + CO2 + Acyl-carrier protein (R04963, EC 2.3.1.179). Catalysed by 3-oxoacyl-[acyl-carrier-protein] synthase II: fabF.
18. 3-Oxododecanoyl-[acp] => (3R)-3-Hydroxydodecanoyl-[acyl-carrier protein]. (3R)-3-Hydroxydodecanoyl-[acyl-carrier protein] + NADP+ <=> 3-Oxododecanoyl-[acp] + NADPH + H+ (R04964, EC 1.1.1.100). Catalysed by 3-oxoacyl-[acyl-carrier protein] reductase: HUG15_01345, HUG15_01400, HUG15_02550, HUG15_11700, HUG15_11875, HUG15_12665, HUG15_13855, fabG, HUG15_18125, HUG15_18965, HUG15_20790.
19. (3R)-3-Hydroxydodecanoyl-[acyl-carrier protein] => trans-Dodec-2-enoyl-[acp]. (3R)-3-Hydroxydodecanoyl-[acyl-carrier protein] <=> trans-Dodec-2-enoyl-[acp] + H2O (R04965, EC 4.2.1.59). Catalysed by 3-hydroxyacyl-[acyl-carrier-protein] dehydratase: fabZ.
20. trans-Dodec-2-enoyl-[acp] => Dodecanoyl-[acyl-carrier protein]. Dodecanoyl-[acyl-carrier protein] + NAD+ <=> trans-Dodec-2-enoyl-[acp] + NADH + H+ (R04724, EC 1.3.1.9). Catalysed by enoyl-[acyl-carrier protein] reductase I: fabI. Alternatively: Dodecanoyl-[acyl-carrier protein] + NADP+ <=> trans-Dodec-2-enoyl-[acp] + NADPH + H+ (R04725, EC 1.3.1.10, 1.3.1.104). Catalysed by enoyl-[acyl-carrier protein] reductase I: fabI; enoyl-[acyl-carrier protein] reductase III: fabL.
21. Dodecanoyl-[acyl-carrier protein] + Malonyl-[acyl-carrier protein] => 3-Oxotetradecanoyl-[acp]. Dodecanoyl-[acyl-carrier protein] + Malonyl-[acyl-carrier protein] <=> 3-Oxotetradecanoyl-[acp] + CO2 + Acyl-carrier protein (R04726, EC 2.3.1.179). Catalysed by 3-oxoacyl-[acyl-carrier-protein] synthase II: fabF.
22. 3-Oxotetradecanoyl-[acp] => (3R)-3-Hydroxytetradecanoyl-[acyl-carrier protein]. (3R)-3-Hydroxytetradecanoyl-[acyl-carrier protein] + NADP+ <=> 3-Oxotetradecanoyl-[acp] + NADPH + H+ (R04566, EC 1.1.1.100). Catalysed by 3-oxoacyl-[acyl-carrier protein] reductase: HUG15_01345, HUG15_01400, HUG15_02550, HUG15_11700, HUG15_11875, HUG15_12665, HUG15_13855, fabG, HUG15_18125, HUG15_18965, HUG15_20790.
23. (3R)-3-Hydroxytetradecanoyl-[acyl-carrier protein] => trans-Tetradec-2-enoyl-[acp]. (3R)-3-Hydroxytetradecanoyl-[acyl-carrier protein] <=> trans-Tetradec-2-enoyl-[acp] + H2O (R04568, EC 4.2.1.59). Catalysed by 3-hydroxyacyl-[acyl-carrier-protein] dehydratase: fabZ.
24. trans-Tetradec-2-enoyl-[acp] => Tetradecanoyl-[acp]. Tetradecanoyl-[acp] + NAD+ <=> trans-Tetradec-2-enoyl-[acp] + NADH + H+ (R04966, EC 1.3.1.9). Catalysed by enoyl-[acyl-carrier protein] reductase I: fabI. Alternatively: Tetradecanoyl-[acp] + NADP+ <=> trans-Tetradec-2-enoyl-[acp] + NADPH + H+ (R04967, EC 1.3.1.10, 1.3.1.104). Catalysed by enoyl-[acyl-carrier protein] reductase I: fabI; enoyl-[acyl-carrier protein] reductase III: fabL.
25. Tetradecanoyl-[acp] + Malonyl-[acyl-carrier protein] => 3-Oxohexadecanoyl-[acp]. Tetradecanoyl-[acp] + Malonyl-[acyl-carrier protein] <=> 3-Oxohexadecanoyl-[acp] + CO2 + Acyl-carrier protein (R04968, EC 2.3.1.179). Catalysed by 3-oxoacyl-[acyl-carrier-protein] synthase II: fabF.
26. 3-Oxohexadecanoyl-[acp] => (3R)-3-Hydroxypalmitoyl-[acyl-carrier protein]. (3R)-3-Hydroxypalmitoyl-[acyl-carrier protein] + NADP+ <=> 3-Oxohexadecanoyl-[acp] + NADPH + H+ (R04543, EC 1.1.1.100). Catalysed by 3-oxoacyl-[acyl-carrier protein] reductase: HUG15_01345, HUG15_01400, HUG15_02550, HUG15_11700, HUG15_11875, HUG15_12665, HUG15_13855, fabG, HUG15_18125, HUG15_18965, HUG15_20790.
27. (3R)-3-Hydroxypalmitoyl-[acyl-carrier protein] => trans-Hexadec-2-enoyl-[acp]. (3R)-3-Hydroxypalmitoyl-[acyl-carrier protein] <=> trans-Hexadec-2-enoyl-[acp] + H2O (R04544, EC 4.2.1.59). Catalysed by 3-hydroxyacyl-[acyl-carrier-protein] dehydratase: fabZ.
28. trans-Hexadec-2-enoyl-[acp] => Hexadecanoyl-[acp]. Hexadecanoyl-[acp] + NAD+ <=> trans-Hexadec-2-enoyl-[acp] + NADH + H+ (R04969, EC 1.3.1.9). Catalysed by enoyl-[acyl-carrier protein] reductase I: fabI. Alternatively: Hexadecanoyl-[acp] + NADP+ <=> trans-Hexadec-2-enoyl-[acp] + NADPH + H+ (R04970, EC 1.3.1.10, 1.3.1.104). Catalysed by enoyl-[acyl-carrier protein] reductase I: fabI; enoyl-[acyl-carrier protein] reductase III: fabL.

[beta-Oxidation (module M00087, complete in this genome)]
1. Palmitoyl-CoA => trans-Hexadec-2-enoyl-CoA. Palmitoyl-CoA + FAD <=> trans-Hexadec-2-enoyl-CoA + FADH2 (R01279, EC 1.3.8.7). Catalysed by acyl-CoA dehydrogenase: HUG15_02480, HUG15_02540, HUG15_07135, HUG15_13120, HUG15_13405, HUG15_14150, HUG15_14180.
2. trans-Hexadec-2-enoyl-CoA <=> (S)-3-Hydroxyhexadecanoyl-CoA. (S)-3-Hydroxyhexadecanoyl-CoA <=> trans-Hexadec-2-enoyl-CoA + H2O (R04738, EC 4.2.1.17). Catalysed by enoyl-CoA hydratase: HUG15_04895.
3. (S)-3-Hydroxyhexadecanoyl-CoA <=> 3-Oxopalmitoyl-CoA. (S)-3-Hydroxyhexadecanoyl-CoA + NAD+ <=> 3-Oxopalmitoyl-CoA + NADH + H+ (R04737, EC 1.1.1.35). Catalysed by 3-hydroxyacyl-CoA dehydrogenase: HUG15_19480.
4. 3-Oxopalmitoyl-CoA <=> Tetradecanoyl-CoA + Acetyl-CoA. Tetradecanoyl-CoA + Acetyl-CoA <=> CoA + 3-Oxopalmitoyl-CoA (R03991, EC 2.3.1.16). Catalysed by acetyl-CoA acyltransferase: HUG15_02555, HUG15_13315, HUG15_19475.
5. Tetradecanoyl-CoA => trans-Tetradec-2-enoyl-CoA. Tetradecanoyl-CoA + FAD <=> trans-Tetradec-2-enoyl-CoA + FADH2 (R03990, EC 1.3.8.7). Catalysed by acyl-CoA dehydrogenase: HUG15_02480, HUG15_02540, HUG15_07135, HUG15_13120, HUG15_13405, HUG15_14150, HUG15_14180.
6. trans-Tetradec-2-enoyl-CoA <=> (S)-3-Hydroxytetradecanoyl-CoA. (S)-3-Hydroxytetradecanoyl-CoA <=> trans-Tetradec-2-enoyl-CoA + H2O (R04740, EC 4.2.1.17). Catalysed by enoyl-CoA hydratase: HUG15_04895.
7. (S)-3-Hydroxytetradecanoyl-CoA <=> 3-Oxotetradecanoyl-CoA. (S)-3-Hydroxytetradecanoyl-CoA + NAD+ <=> 3-Oxotetradecanoyl-CoA + NADH (R04739, EC 1.1.1.35). Catalysed by 3-hydroxyacyl-CoA dehydrogenase: HUG15_19480.
8. 3-Oxotetradecanoyl-CoA <=> Lauroyl-CoA + Acetyl-CoA. Lauroyl-CoA + Acetyl-CoA <=> CoA + 3-Oxotetradecanoyl-CoA (R03858, EC 2.3.1.16). Catalysed by acetyl-CoA acyltransferase: HUG15_02555, HUG15_13315, HUG15_19475.
9. Lauroyl-CoA => 2-trans-Dodecenoyl-CoA. Lauroyl-CoA + FAD <=> 2-trans-Dodecenoyl-CoA + FADH2 (R03857, EC 1.3.8.7). Catalysed by acyl-CoA dehydrogenase: HUG15_02480, HUG15_02540, HUG15_07135, HUG15_13120, HUG15_13405, HUG15_14150, HUG15_14180.
10. 2-trans-Dodecenoyl-CoA <=> (S)-3-Hydroxydodecanoyl-CoA. (S)-3-Hydroxydodecanoyl-CoA <=> 2-trans-Dodecenoyl-CoA + H2O (R04170, EC 4.2.1.17). Catalysed by enoyl-CoA hydratase: HUG15_04895.
11. (S)-3-Hydroxydodecanoyl-CoA <=> 3-Oxododecanoyl-CoA. (S)-3-Hydroxydodecanoyl-CoA + NAD+ <=> 3-Oxododecanoyl-CoA + NADH + H+ (R04741, EC 1.1.1.35). Catalysed by 3-hydroxyacyl-CoA dehydrogenase: HUG15_19480.
12. 3-Oxododecanoyl-CoA <=> Decanoyl-CoA + Acetyl-CoA. Decanoyl-CoA + Acetyl-CoA <=> CoA + 3-Oxododecanoyl-CoA (R04742, EC 2.3.1.16). Catalysed by acetyl-CoA acyltransferase: HUG15_02555, HUG15_13315, HUG15_19475.
13. Decanoyl-CoA => trans-Dec-2-enoyl-CoA. Decanoyl-CoA + FAD <=> trans-Dec-2-enoyl-CoA + FADH2 (R04754, EC 1.3.8.7). Catalysed by acyl-CoA dehydrogenase: HUG15_02480, HUG15_02540, HUG15_07135, HUG15_13120, HUG15_13405, HUG15_14150, HUG15_14180.
14. trans-Dec-2-enoyl-CoA <=> (S)-Hydroxydecanoyl-CoA. (S)-Hydroxydecanoyl-CoA <=> trans-Dec-2-enoyl-CoA + H2O (R04744, EC 4.2.1.17). Catalysed by enoyl-CoA hydratase: HUG15_04895.
15. (S)-Hydroxydecanoyl-CoA <=> 3-Oxodecanoyl-CoA. (S)-Hydroxydecanoyl-CoA + NAD+ <=> 3-Oxodecanoyl-CoA + NADH + H+ (R04743, EC 1.1.1.35). Catalysed by 3-hydroxyacyl-CoA dehydrogenase: HUG15_19480.
16. 3-Oxodecanoyl-CoA <=> Octanoyl-CoA + Acetyl-CoA. Octanoyl-CoA + Acetyl-CoA <=> CoA + 3-Oxodecanoyl-CoA (R03778, EC 2.3.1.16). Catalysed by acetyl-CoA acyltransferase: HUG15_02555, HUG15_13315, HUG15_19475.
17. Octanoyl-CoA => trans-Oct-2-enoyl-CoA. Octanoyl-CoA + FAD <=> trans-Oct-2-enoyl-CoA + FADH2 (R03777, EC 1.3.8.7). Catalysed by acyl-CoA dehydrogenase: HUG15_02480, HUG15_02540, HUG15_07135, HUG15_13120, HUG15_13405, HUG15_14150, HUG15_14180.
18. trans-Oct-2-enoyl-CoA <=> (S)-3-Hydroxyoctanoyl-CoA. (S)-3-Hydroxyoctanoyl-CoA <=> trans-Oct-2-enoyl-CoA + H2O (R04746, EC 4.2.1.17). Catalysed by enoyl-CoA hydratase: HUG15_04895.
19. (S)-3-Hydroxyoctanoyl-CoA <=> 3-Oxooctanoyl-CoA. (S)-3-Hydroxyoctanoyl-CoA + NAD+ <=> 3-Oxooctanoyl-CoA + NADH + H+ (R04745, EC 1.1.1.35). Catalysed by 3-hydroxyacyl-CoA dehydrogenase: HUG15_19480.
20. 3-Oxooctanoyl-CoA <=> Hexanoyl-CoA + Acetyl-CoA. Hexanoyl-CoA + Acetyl-CoA <=> CoA + 3-Oxooctanoyl-CoA (R04747, EC 2.3.1.16). Catalysed by acetyl-CoA acyltransferase: HUG15_02555, HUG15_13315, HUG15_19475.
21. Hexanoyl-CoA => trans-Hex-2-enoyl-CoA. Hexanoyl-CoA + FAD <=> trans-Hex-2-enoyl-CoA + FADH2 (R04751, EC 1.3.8.1, 1.3.8.7). Catalysed by butyryl-CoA dehydrogenase: HUG15_20810, HUG15_22110; acyl-CoA dehydrogenase: HUG15_02480, HUG15_02540, HUG15_07135, HUG15_13120, HUG15_13405, HUG15_14150, HUG15_14180.
22. trans-Hex-2-enoyl-CoA <=> (S)-Hydroxyhexanoyl-CoA. Reaction R04749. No gene is listed for this step.
23. (S)-Hydroxyhexanoyl-CoA <=> 3-Oxohexanoyl-CoA. (S)-Hydroxyhexanoyl-CoA + NAD+ <=> 3-Oxohexanoyl-CoA + NADH + H+ (R04748, EC 1.1.1.35). Catalysed by 3-hydroxyacyl-CoA dehydrogenase: HUG15_19480.
24. 3-Oxohexanoyl-CoA <=> Butanoyl-CoA + Acetyl-CoA. Acetyl-CoA + Butanoyl-CoA <=> CoA + 3-Oxohexanoyl-CoA (R01177, EC 2.3.1.16, 2.3.1.9). Catalysed by acetyl-CoA C-acetyltransferase: HUG15_11940, HUG15_13040, HUG15_13150, HUG15_13215, HUG15_14185, HUG15_18815, HUG15_20650, HUG15_22115; acetyl-CoA acyltransferase: HUG15_02555, HUG15_13315, HUG15_19475.
25. Butanoyl-CoA <=> Crotonoyl-CoA. Butanoyl-CoA + FAD <=> FADH2 + Crotonoyl-CoA (R01175, EC 1.3.8.1, 1.3.8.7). Catalysed by butyryl-CoA dehydrogenase: HUG15_20810, HUG15_22110; acyl-CoA dehydrogenase: HUG15_02480, HUG15_02540, HUG15_07135, HUG15_13120, HUG15_13405, HUG15_14150, HUG15_14180.
26. Crotonoyl-CoA <=> (S)-3-Hydroxybutanoyl-CoA. (S)-3-Hydroxybutanoyl-CoA <=> Crotonoyl-CoA + H2O (R03026, EC 4.2.1.17). Catalysed by enoyl-CoA hydratase: HUG15_04895.
27. (S)-3-Hydroxybutanoyl-CoA <=> Acetoacetyl-CoA. (S)-3-Hydroxybutanoyl-CoA + NAD+ <=> Acetoacetyl-CoA + NADH + H+ (R01975, EC 1.1.1.35). Catalysed by 3-hydroxyacyl-CoA dehydrogenase: HUG15_19480.
28. Acetoacetyl-CoA <=> Acetyl-CoA. 2 Acetyl-CoA <=> CoA + Acetoacetyl-CoA (R00238, EC 2.3.1.16, 2.3.1.9). Catalysed by acetyl-CoA C-acetyltransferase: HUG15_11940, HUG15_13040, HUG15_13150, HUG15_13215, HUG15_14185, HUG15_18815, HUG15_20650, HUG15_22115; acetyl-CoA acyltransferase: HUG15_02555, HUG15_13315, HUG15_19475.

[Fatty acid biosynthesis, initiation (module M00082, complete in this genome)]
1. Acetyl-CoA => Malonyl-CoA. ATP + Acetyl-CoA + HCO3- <=> ADP + Orthophosphate + Malonyl-CoA (R00742, EC 6.4.1.2). Catalysed by acetyl-CoA carboxylase, biotin carboxylase subunit: HUG15_02455, HUG15_13970, accC (HUG15_16500), HUG15_20950; acetyl-CoA carboxylase carboxyl transferase subunit alpha: accA (HUG15_18060); acetyl-CoA carboxylase carboxyl transferase subunit beta: HUG15_18065; acetyl-CoA carboxylase biotin carboxyl carrier protein: HUG15_13980, accB (HUG15_16495), HUG15_20945.
2. Malonyl-CoA => Malonyl-[acyl-carrier protein]. Malonyl-CoA + Acyl-carrier protein <=> CoA + Malonyl-[acyl-carrier protein] (R01626, EC 2.3.1.39). Catalysed by [acyl-carrier-protein] S-malonyltransferase: fabD (HUG15_14355).
3. From the substrate of step 1: Acetyl-CoA => Acetyl-[acyl-carrier protein]. Reaction R01624. No gene is listed for this step.
4. Acetyl-[acyl-carrier protein] + Malonyl-[acyl-carrier protein] => Acetoacetyl-[acp]. Reaction R04355 (fabF), as in step 1 of module M00083.
  Alternative to steps 3-4: Acetyl-CoA + Malonyl-[acyl-carrier protein] => Acetoacetyl-[acp]. Acetyl-CoA + Malonyl-[acyl-carrier protein] <=> Acetoacetyl-[acp] + CoA + CO2 (R10707, EC 2.3.1.180). Catalysed by 3-oxoacyl-[acyl-carrier-protein] synthase III: HUG15_16315.

[Further reactions]
  Hexadecanoic acid => Palmitoyl-CoA. ATP + Hexadecanoic acid + CoA <=> AMP + Palmitoyl-CoA + Diphosphate (R01280, EC 6.2.1.3). Catalysed by long-chain-fatty-acid---CoA ligase: HUG15_02485, HUG15_02530, HUG15_02585, HUG15_13055, HUG15_13235, HUG15_13955, HUG15_14015, HUG15_14195, HUG15_17345.
  Hexadecanoyl-[acp] => 3-Oxostearoyl-[acp]. Hexadecanoyl-[acp] + Malonyl-[acyl-carrier protein] <=> 3-Oxostearoyl-[acp] + Acyl-carrier protein + CO2 (R07762, EC 2.3.1.179). Catalysed by 3-oxoacyl-[acyl-carrier-protein] synthase II: fabF.
  3-Oxostearoyl-[acp] => (3R)-3-Hydroxyoctadecanoyl-[acyl-carrier protein]. 3-Oxostearoyl-[acp] + NADPH + H+ <=> (3R)-3-Hydroxyoctadecanoyl-[acyl-carrier protein] + NADP+ (R07763, EC 1.1.1.100). Catalysed by 3-oxoacyl-[acyl-carrier protein] reductase: HUG15_01345, HUG15_01400, HUG15_02550, HUG15_11700, HUG15_11875, HUG15_12665, HUG15_13855, fabG, HUG15_18125, HUG15_18965, HUG15_20790.
  (3R)-3-Hydroxyoctadecanoyl-[acyl-carrier protein] => (2E)-Octadecenoyl-[acp]. (3R)-3-Hydroxyoctadecanoyl-[acyl-carrier protein] <=> (2E)-Octadecenoyl-[acp] + H2O (R07764, EC 2.3.1.-, 4.2.1.-). Catalysed by 3-hydroxyacyl-[acyl-carrier-protein] dehydratase: fabZ.
  (2E)-Octadecenoyl-[acp] => Octadecanoyl-[acyl-carrier protein]. (2E)-Octadecenoyl-[acp] + NADH + H+ <=> Octadecanoyl-[acyl-carrier protein] + NAD+ (R07765, EC 1.3.1.9). Catalysed by enoyl-[acyl-carrier protein] reductase I: fabI.

[Modules complete in this genome]
  beta-Oxidation, acyl-CoA synthesis (M00086)
  Fatty acid biosynthesis, initiation (M00082)
  Fatty acid biosynthesis, elongation (M00083)
  beta-Oxidation (M00087)

[Related pathways]
  Citrate cycle (TCA cycle)
